One subsystem of Path2Models BMID000000142141, a genome-scale metabolic model of Klebsiella pneumoniae subsp. pneumoniae 1084: 10 reactions and 10 genes.
The model assigns no subsystems; reactions are grouped by the KEGG pathway of their KEGG reaction, so a group may be only a fragment of its pathway. Arrows are two-way because the pipeline did not curate directions.

- (6R)-5,10-methylenetetrahydrofolate + H2O + glycine <=> L-serine + (6S)-5,6,7,8-tetrahydrofolate in the intracellular. 5,10-Methylenetetrahydrofolate:glycine hydroxymethyltransferase (EC 2.1.2.1), encoded by A79E_1226 or A79E_0766.
- H2O + gamma-Glutamyl-beta-cyanoalanine <=> H(+) + 3-cyano-L-alaninate + L-glutamate in the intracellular. (5-Glutamyl)-peptide:amino-acid 5-glutamyltransferase (EC 2.3.2.2), encoded by A79E_0306 or A79E_2466.
- H2O + gamma-glutamyl-beta-aminopropiononitrile <=> β-aminopropionitrile + L-glutamate in the intracellular. gamma-Glutamyl-beta-aminopropiononitrile amidohydrolase (EC 2.3.2.2), encoded by A79E_0306 or A79E_2466.
- H2O + linamarin <=> beta-D-glucose + 2-hydroxy-2-methylpropanenitrile in the intracellular. RXN-5341.c (EC 3.2.1.21), encoded by A79E_1142 or A79E_1534.
- beta-D-glucose + (2R)-2-hydroxy-2-methylbutanenitrile <=> lotaustralin + H2O in the intracellular. RXN-9674.c (EC 3.2.1.21), encoded by A79E_1142 or A79E_1534.
- H2O + dhurrin <=> beta-D-glucose + (S)-4-hydroxymandelonitrile in the intracellular. RXN-9588.c (EC 3.2.1.-, 3.2.1.21), encoded by A79E_1142 or A79E_1534.
- H2O + (R)-amygdalin <=> (R)-prunasin + D-glucopyranose in the intracellular. amygdalin beta-glucosidase (EC 3.2.1.117, 3.2.1.21), encoded by A79E_1142 or A79E_1534.
- H2O + (R)-prunasin <=> mandelonitrile + D-glucopyranose in the intracellular. (R)-Prunasin beta-D-glucohydrolase (EC 3.2.1.118, 3.2.1.21), encoded by A79E_1142 or A79E_1534.
- H(+) + diphosphate(3-) + AMP + L-asparagine zwitterion <=> NH4(+) + ATP + L-aspartate(1-) in the intracellular. L-aspartate:ammonia ligase (AMP-forming) (EC 6.3.1.1, 6.3.5.4), encoded by A79E_5041 or A79E_2984 or A79E_3025 or A79E_3543.
- NH4(+) + L-aspartate(1-) <=> L-asparagine zwitterion + H2O in the intracellular. L-Asparagine amidohydrolase (EC 3.5.1.1, 3.5.1.38, 3.5.5.4), encoded by A79E_2984 or A79E_3025 or A79E_3543 or A79E_5041.

Subsystem: Cyanoamino acid metabolism